Anaplerotic Reactions in Mesoflavibacter zeaxanthinifaciens DSM 18436
Subsystem of EMBL GEMs Mesoflavibacter zeaxanthinifaciens DSM 18436, a genome-scale metabolic model of Mesoflavibacter zeaxanthinifaciens DSM 18436. It holds 7 reactions and 8 genes.
The model file names no subsystems; reactions are grouped by the subsystem or pathway that their identifiers have in BiGG, VMH, KEGG or MetaCyc, so a group may be only a fragment of its pathway.

- Isocitrate => Glyoxylate + Succinate in the cytosol. Isocitrate lyase (EC 4.1.3.1), encoded by WP_027878889.1.
- Acetyl-CoA + Glyoxylate + H2O => CoA + H+ + L-Malate in the cytosol. Malate synthase (EC 2.3.3.9), encoded by WP_027878888.1.
- L-Malate + NADP+ => CO2 + NADPH + Pyruvate in the cytosol. Malic enzyme (NADP) (EC 1.1.1.40), encoded by WP_027879446.1.
- H2O + Diphosphate => H+ + 2 Phosphate in the cytosol. Inorganic diphosphatase (EC 3.6.1.1), encoded by WP_027879105.1 or WP_027880511.1 or WP_027880994.1.
- H2O + Inorganic triphosphate => H+ + Phosphate + Diphosphate in the cytosol. Inorganic triphosphatase (EC 3.6.1.25), encoded by WP_027879105.1 or WP_027880994.1.
- CO2 + H2O + Phosphoenolpyruvate => H+ + Oxaloacetate + Phosphate in the cytosol. Phosphoenolpyruvate carboxylase (EC 4.1.1.31), encoded by WP_027881056.1.
- ATP + Oxaloacetate => ADP + CO2 + Phosphoenolpyruvate in the cytosol. Phosphoenolpyruvate carboxykinase (EC 4.1.1.49), encoded by WP_027880877.1.